Ubiquinone and other terpenoid-quinone biosynthesis in Staphylococcus capitis
Subsystem of 29388.310 (emmamglass/ProbioticsAndWomensHealth), a genome-scale metabolic model of Staphylococcus capitis. It holds 20 reactions and 22 genes.
The model file names no subsystems; reactions are grouped by the subsystem or pathway that their identifiers have in BiGG, VMH, KEGG or MetaCyc, so a group may be only a fragment of its pathway.
Identifiers like cvo:CVOL_0041 are KEGG genes, often of other species, which seem to stand in for this genome's matching genes.

reaction | equation | compartment | EC | gene rule | PMID
rxn32357_c: R05614 | 2-Octaprenyl-3-methyl-5-hydroxy-6-methoxy-1,4-benzoquinone + S-Adenosyl-L-methionine <-> Ubiquinone-8 + S-Adenosyl-homocysteine + 3 H+ | cytosol | 2.1.1.64 | cvo:CVOL_0041 or span:AWL63_07680 | -
rxn03395_c: S-Adenosyl-L-Methionine:3-(All-Trans-Octaprenyl)Benzene-1,2-Diol 2-O-Methyltransferase | 2-Octaprenyl-6-hydroxyphenol + S-Adenosyl-L-methionine <-> 2-Octaprenyl-6-methoxyphenol + S-Adenosyl-homocysteine + H+ | cytosol | 2.1.1.222 | cvo:CVOL_0041 or span:AWL63_07680 | -
rxn33220_c: S-Adenosyl-L-Methionine:3-Polyprenylcatechol 1-O-Methyltransferase; | 3-Polyprenylcatechol + S-Adenosyl-L-methionine <-> 2-Polyprenyl-6-methoxyphenol + S-Adenosyl-homocysteine + H+ | cytosol | 2.1.1.-, 2.1.1.222 | cvo:CVOL_0041 or span:AWL63_07680 | -
rxn15785_c: R08781 | 2-Polyprenyl-3-methyl-5-hydroxy-6-methoxy-1,4-benzoquinone + S-Adenosyl-L-methionine <-> Q + S-Adenosyl-homocysteine | cytosol | 2.1.1.114, 2.1.1.64 | cvo:CVOL_0041 or span:AWL63_07680 | -
rxn15783_c: R08774 | 2-Polyprenyl-6-methoxy-1,4-benzoquinone + S-Adenosyl-L-methionine <-> 2-Polyprenyl-3-methyl-6-methoxy-1,4-benzoquinone + S-Adenosyl-homocysteine + H+ | cytosol | 2.1.1.201 | scap:AYP1020_0779 or arg:QT11_C0001G0538 | -
rxn06831_c: S-Adenosyl-L-Methione:Demethylmenaquinone Methyltransferase | S-Adenosyl-L-methionine + 2dmmq7 <-> S-Adenosyl-homocysteine + H+ + mql7 | cytosol | 2.1.1.163 | scap:AYP1020_0779 or arg:QT11_C0001G0538 | -
rxn16584_c: S-adenosyl-L-methione:demethylmenaquinol methyltransferase | Demethylmenaquinol + S-Adenosyl-L-methionine <-> S-Adenosyl-homocysteine + H+ + Menaquinol | cytosol | 2.1.1.163 | scap:AYP1020_0779 or arg:QT11_C0001G0538 | -
rxn11156_c: Nadh:Menaquinone Oxidoreductase | NADH + H+ + mql7 <-> NAD + Menaquinol | cytosol | 1.6.5.2 | scap:AYP1020_1322 or sbh:SBI_09567 or scap:AYP1020_1954 or skl:C7J89_00915 or bmyo:BG05_2706 | -
rxn03397_c | 2-Octaprenyl-6-methoxy-1,4-benzoquinone + S-Adenosyl-L-methionine -> 2-Octaprenyl-3-methyl-6-methoxy-1,4-benzoquinone + S-Adenosyl-homocysteine + H+ | cytosol | 2.1.1.201 | scap:AYP1020_0779 or arg:QT11_C0001G0538 | -
rxn19940_c: Menf | Chorismate <-> Isochorismate | cytosol | 5.4.4.2, 5.4.99.6 | scap:AYP1020_0366 | -
rxn17648_c: Sephchc Synthase | Isochorismate + 2-Oxoglutarate + H+ -> 2-Succinyl-5-enolpyruvyl-6-hydroxy-3-cyclohexene-1-carboxylate + CO2 | cytosol | 2.2.1.9 | scap:AYP1020_0367 | -
rxn25492_c: 5-Enolpyruvoyl-6-Hydroxy-2-Succinylcyclohex-3-Ene-1-Carboxylate Pyruvate-Lyase [(1R,6R)-6-Hydroxy-2-Succinylcyclohexa-2,4-Diene-1-Carboxylate-Forming] | 2-Succinyl-5-enolpyruvyl-6-hydroxy-3-cyclohexene-1-carboxylate -> SHCHC + Pyruvate | cytosol | 4.2.99.20 | sac:SACOL1053 or scap:AYP1020_0368 | -
rxn20471_c: (1R,6R)-6-hydroxy-2-succinylcyclohexa-2,4-diene-1-carboxylate hydrolyase (2-succinylbenzoate-forming) | SHCHC -> H2O + Succinylbenzoate | cytosol | 4.2.1.113 | scap:AYP1020_1067 | -
rxn02831_c: O-Succinylbenzoate:CoA ligase (AMP-forming) | Succinylbenzoate + ATP + CoA -> Succinylbenzoyl-CoA + PPi + AMP + H+ | cytosol | 6.2.1.26 | scap:AYP1020_1068 | -
rxn32673_c: Naphthoate Synthase | Succinylbenzoyl-CoA + H+ <-> 1,4-Dihydroxy-2-naphthoyl-CoA + H2O | cytosol | 4.1.3.36 | scap:AYP1020_0369 | -
rxn25494_c: 1,4-dihydroxy-2-naphthoyl-CoA hydrolase | H2O + 1,4-Dihydroxy-2-naphthoyl-CoA -> CoA + H+ + 1-4-Dihydroxy-2-naphthoate | cytosol | 3.1.2.28 | seqo:SE1039_07050 | -
rxn04673_c: rxn04673 | 1-4-Dihydroxy-2-naphthoate + Phytyl diphosphate -> Demethylphylloquinone + CO2 + PPi + 2 H+ | cytosol | 2.5.1.- | scap:AYP1020_0365 | -
rxn04674_c: rxn04674 | S-Adenosyl-L-methionine + Demethylphylloquinone -> Vitamin K1 + S-Adenosyl-homocysteine + H+ | cytosol | 2.1.1.163 | scap:AYP1020_0779 or arg:QT11_C0001G0538 | -
rxn37937_c: Tyrosine Transaminase | L-Tyrosine + 2-Oxoglutarate <-> L-Glutamate + p-hydroxyphenylpyruvate | cytosol | 2.6.1.1, 2.6.1.5, 2.6.1.57 | got:AXE85_04365 or scap:AYP1020_0093 or mdv:C5Q96_00430 | -
rxn00965_c: 4-Hydroxybenzoyl-CoA hydrolase | 4-Hydroxybenzoyl-CoA + H2O -> 4-Hydroxybenzoate + CoA + H+ | cytosol | 3.1.2.23 | ebh:BSEPE_1076 | -

Genes: cvo:CVOL_0041, span:AWL63_07680, scap:AYP1020_0365, scap:AYP1020_0779, arg:QT11_C0001G0538, scap:AYP1020_0369, scap:AYP1020_0367, sac:SACOL1053, scap:AYP1020_0368, scap:AYP1020_1322, sbh:SBI_09567, scap:AYP1020_1954, skl:C7J89_00915, bmyo:BG05_2706, scap:AYP1020_0366, got:AXE85_04365, scap:AYP1020_0093, mdv:C5Q96_00430, seqo:SE1039_07050, scap:AYP1020_1068, scap:AYP1020_1067, ebh:BSEPE_1076